Nitrogen metabolism - Candidatus Nanosynbacter sp. HMT-352
KEGG pathway nanh00910
Organism: Candidatus Nanosynbacter sp. HMT-352 (Prokaryotes > Bacteria > Bacteria incertae sedis > Nanosynbacter)
Projected from a reference pathway through KEGG orthologs, so not all of it need apply to this organism.
Only part of this genome's gene assignments is listed here.
Class: Metabolism > Energy metabolism

[Reactions]
* Carbamoyl phosphate => Carbamate. ATP + Carbamate <=> ADP + Carbamoyl phosphate (R01395, EC 2.7.2.2). Catalysed by carbamate kinase: arcC (LR957_03050).
